superpathway of fermentation (Chlamydomonas reinhardtii) in an organism or community that the file does not name
Subsystem of output_orthofinder_from_sf301 (PaulineGHG/aucomana), a genome-scale metabolic model of an organism or community that the file does not name. It holds 5 reactions and 9 genes.

reaction | equation | compartment | EC | gene rule | PMID
ACETATEKIN-RXN: acetate kinase | ATP + acetate ⇌ ADP + acetyl phosphate | cytosol | - | EcHS_A2446 | -
PHOSACETYLTRANS-RXN: phosphotransacetylase | phosphate + acetyl-CoA ⇌ acetyl phosphate + CoA | cytosol | - | EcHS_A2447 | -
ALCOHOL-DEHYDROG-RXN: alcohol dehydrogenase | ethanol + NAD+ ⇌ acetaldehyde + NADH + H+ | cytosol | - | EcHS_A1563 | -
DLACTDEHYDROGNAD-RXN: fermentative D-lactate dehydrogenase | (R)-lactate + NAD+ ⇌ pyruvate + NADH + H+ | cytosol | - | EcHS_A1467 | -
PYRUVFORMLY-RXN: probable formate acetyltransferase 3 | formate + acetyl-CoA ⇌ pyruvate + CoA | cytosol | - | (EcHS_A1009) or (EcHS_A2736) or (EcHS_A0881) or (EcHS_A3302) or (EcHS_A4185) | -

Genes: EcHS_A2446, EcHS_A1563, EcHS_A1467, EcHS_A2447, EcHS_A1009, EcHS_A2736, EcHS_A0881, EcHS_A3302, EcHS_A4185